Thiamine metabolism in Methylocella silvestris BL2
Subsystem of KBase model GCF_000021745.1, a genome-scale metabolic model of Methylocella silvestris BL2. It holds 6 reactions and 5 genes.
The model file names no subsystems; reactions are grouped by the subsystem or pathway that their identifiers have in BiGG, VMH, KEGG or MetaCyc, so a group may be only a fragment of its pathway.

1. ATP:4-amino-5-hydroxymethyl-2-methylpyrimidine 5-phosphotransferase (rxn02484_c0), EC 2.7.1.49
   ATP + Toxopyrimidine <=> ADP + H+ + 4-Amino-5-phosphomethyl-2-methylpyrimidine  (cytosol)
   Genes: MSIL_RS15390
   KEGG R03471

2. ATP:4-amino-2-methyl-5-phosphomethylpyrimidine phosphotransferase (rxn03108_c0), EC 2.7.4.7
   ATP + H+ + 4-Amino-5-phosphomethyl-2-methylpyrimidine <=> ADP + 4-Amino-2-methyl-5-diphosphomethylpyrimidine  (cytosol)
   Genes: MSIL_RS15390
   KEGG R04509

3. 2-methyl-4-amino-5-hydroxymethylpyrimidine-diphosphate:4-methyl-5-(2-phosphoethyl)-thiazole 2-methyl-4-aminopyridine-5-methenyltransferase (rxn02305_c0), EC 2.5.1.3
   4-Methyl-5--2-phosphoethyl-thiazole + 4-Amino-2-methyl-5-diphosphomethylpyrimidine <=> PPi + Thiamine phosphate  (cytosol)
   Genes: MSIL_RS07240
   KEGG R03223

4. ATP:thiamin-phosphate phosphotransferase (rxn00438_c0), EC 2.7.4.16
   ATP + H+ + Thiamine phosphate <=> ADP + TPP  (cytosol)
   Genes: MSIL_RS03355
   KEGG R00617

5. glycine oxidase (rxn07295_c0), EC 1.4.3.19
   Glycine => 3 H+ + Iminoglycine  (cytosol)
   Genes: MSIL_RS07225
   KEGG R07463

6. 1-Deoxy-D-xylulose-5-phosphate pyruvate-lyase (carboxylating) (rxn03909_c0), EC 2.2.1.7
   Pyruvate + H+ + Glyceraldehyde3-phosphate => CO2 + 1-deoxy-D-xylulose5-phosphate  (cytosol)
   Genes: MSIL_RS03680
   KEGG R05636

Genes: MSIL_RS07240, MSIL_RS15390, MSIL_RS07225, MSIL_RS03680, MSIL_RS03355